Pathway: Lysine degradation - Corynebacterium pseudotuberculosis 1/06-A
KEGG pathway cod00310
Organism: Corynebacterium pseudotuberculosis 1/06-A (Prokaryotes > Bacteria > Actinomycetota > Corynebacterium)
Derived from the reference map by orthology, which does not show that the pathway is active here.
Class: Metabolism > Amino acid metabolism

[Reactions]
- 5-Oxopentanoate <=> Glutarate. 5-Oxopentanoate + NAD+ + H2O <=> Glutarate + NADH + H+ (R02401, EC 1.2.1.20). Catalysed by succinate-semialdehyde dehydrogenase / glutarate-semialdehyde dehydrogenase: gabD (Cp106_0624), Cp106_1889.
- Enzyme N6-(dihydrolipoyl)lysine => Enzyme N6-(lipoyl)lysine. Enzyme N6-(dihydrolipoyl)lysine + NAD+ <=> Enzyme N6-(lipoyl)lysine + NADH + H+ (R07618, EC 1.8.1.4). Catalysed by dihydrolipoyl dehydrogenase: lpd (Cp106_0234).
